# Cardiolipin Biosynthesis CL(a-13:0/i-17:0/i-16:0/a-17:0)[rac] (PW470763)

Organism: Homo sapiens
Category: Metabolic

## Summary
Cardiolipin (CL) is an important component of the inner mitochondrial membrane where it constitutes about 20% of the total lipid composition. It is essential for the optimal function of numerous enzymes that are involved in mitochondrial energy metabolism (Wikipedia). Cardiolipin biosynthesis occurs mainly in the mitochondria, but there also exists an alternative synthesis route for CDP-diacylglycerol that takes place in the endoplasmic reticulum. This second route may supplement this pathway. All membrane-localized enzymes are coloured dark green in the image. First, dihydroxyacetone phosphate (or glycerone phosphate) from glycolysis is used by the cytosolic enzyme glycerol-3-phosphate dehydrogenase [NAD(+)] to synthesize sn-glycerol 3-phosphate. Second, the mitochondrial outer membrane enzyme glycerol-3-phosphate acyltransferase esterifies an acyl-group to the sn-1 position of sn-glycerol 3-phosphate to form 1-acyl-sn-glycerol 3-phosphate (lysophosphatidic acid or LPA). Third, the enzyme 1-acyl-sn-glycerol-3-phosphate acyltransferase converts LPA into phosphatidic acid (PA or 1,2-diacyl-sn-glycerol 3-phosphate) by esterifying an acyl-group to the sn-2 position of the glycerol backbone. PA is then transferred to the inner mitochondrial membrane to continue cardiolipin synthesis. Fourth, magnesium-dependent phosphatidate cytidylyltransferase catalyzes the conversion of PA into CDP-diacylglycerol. Fifth, CDP-diacylglycerol--glycerol-3-phosphate 3-phosphatidyltransferase synthesizes phosphatidylglycerophosphate (PGP). Sixth, phosphatidylglycerophosphatase and protein-tyrosine phosphatase dephosphorylates PGP to form phosphatidylglycerol (PG). Last, cardiolipin synthase catalyzes the synthesis of cardiolipin by transferring a phosphatidyl group from a second CDP-diacylglycerol to PG. It requires a divalent metal cation cofactor.

## Reactions among these elements
1. Dihydroxyacetone phosphate + NADH => Glycerol 3-phosphate + NAD; catalyst: Glycerol-3-phosphate dehydrogenase [NAD(+)], cytoplasmic (GPD1)
2. Anteisotridecanoyl-CoA + Glycerol 3-phosphate => Coenzyme A + LysoPA(a-13:0/0:0); catalyst: Glycerol-3-phosphate acyltransferase (GPAM)
3. LysoPA(a-13:0/0:0) + Isoheptadecanoyl-CoA => PA(a-13:0/i-17:0) + Coenzyme A; catalyst: 1-Acyl-sn-glycerol-3-phosphate acyltransferase epsilon (AGPAT5)
4. Cytidine triphosphate + PA(a-13:0/i-17:0) => Pyrophosphate + CDP-DG(a-13:0/i-17:0); catalyst: Phosphatidate cytidylyltransferase 2 (CDS2)
5. CDP-DG(a-13:0/i-17:0) + Glycerol 3-phosphate => PGP(a-13:0/i-17:0) + Cytidine monophosphate; catalyst: CDP-diacylglycerol--glycerol-3-phosphate 3-phosphatidyltransferase, mitochondrial (PGS1)

## Proteins
Glycerol-3-phosphate dehydrogenase [NAD(+)], cytoplasmic (GPD1, P21695); 1-Acyl-sn-glycerol-3-phosphate acyltransferase epsilon (AGPAT5, Q9NUQ2); Phosphatidate cytidylyltransferase 2 (CDS2, O95674); CDP-diacylglycerol--glycerol-3-phosphate 3-phosphatidyltransferase, mitochondrial (PGS1, Q32NB8); Phosphatidylglycerophosphatase and protein-tyrosine phosphatase 1 (PTPMT1, Q8WUK0); Cardiolipin synthase (CRLS1, Q9UJA2); Glycerol-3-phosphate acyltransferase

## Genes in the diagram
GPAM

## Metabolites
Anteisotridecanoyl-CoA; CDP-DG(a-13:0/i-17:0); CDP-DG(i-16:0/a-17:0); Coenzyme A; Cytidine monophosphate; Cytidine triphosphate; Dihydroxyacetone phosphate; Glycerol 3-phosphate; Hydrogen Ion; Isoheptadecanoyl-CoA; LysoPA(a-13:0/0:0); NAD; NADH; PA(a-13:0/i-17:0); PG(16:0/16:0); PGP(a-13:0/i-17:0); Phosphate; Pyrophosphate; Water

## References
PMID 16678169, PMID 21173190, PMID 22409430, PMID 18238778